Path2Models BMID000000141340: genome-scale metabolic model of Corynebacterium glutamicum (strain R)
Generated automatically from KEGG and MetaCyc with the SuBliMinaL Toolbox for the Path2Models project (PMID 24180668). The file also holds 1451 placeholder transport steps without genes, one for each metabolite, which are not listed.

The model has 1433 reactions, 2840 metabolites and 979 genes. Metabolites by compartment: intracellular 1404, extracellular 1403, biomass 33.
The model assigns no subsystems; reactions are grouped by the KEGG pathway of their KEGG reaction, so a group may be only a fragment of its pathway. Arrows are two-way because the pipeline did not curate directions.

Subsystems (reactions, genes):
- Reactions with no subsystem: 396, 177
- Purine metabolism: 80, 104
- Pyrimidine metabolism: 52, 60
- Fatty acid biosynthesis: 46, 12
- Glycolysis / Gluconeogenesis: 41, 62
- Arginine and proline metabolism: 40, 52
- Pyruvate metabolism: 39, 55
- Porphyrin and chlorophyll metabolism: 35, 36
- Cysteine and methionine metabolism: 32, 34
- Amino sugar and nucleotide sugar metabolism: 30, 41
- Alanine, aspartate and glutamate metabolism: 29, 47
- Phenylalanine, tyrosine and tryptophan biosynthesis: 29, 38
- Carbon fixation pathways in prokaryotes: 27, 47
- Citrate cycle (TCA cycle): 26, 29
- Starch and sucrose metabolism: 26, 29
- One carbon pool by folate: 26, 25
- Aminoacyl-tRNA biosynthesis: 25, 48
- Pentose phosphate pathway: 24, 35
- Valine, leucine and isoleucine biosynthesis: 24, 20
- Glycine, serine and threonine metabolism: 23, 36
- Methane metabolism: 22, 37
- Butanoate metabolism: 22, 28
- Folate biosynthesis: 22, 17
- Benzoate degradation: 21, 23
- Nicotinate and nicotinamide metabolism: 21, 20
- Pantothenate and CoA biosynthesis: 20, 31
- Carbon fixation in photosynthetic organisms: 19, 27
- Propanoate metabolism: 19, 21
- Glyoxylate and dicarboxylate metabolism: 19, 27
- Valine, leucine and isoleucine degradation: 18, 21
- Terpenoid backbone biosynthesis: 18, 25
- Phenylalanine metabolism: 18, 21
- Lysine biosynthesis: 17, 26
- Fructose and mannose metabolism: 16, 20
- Ubiquinone and other terpenoid-quinone biosynthesis: 15, 15
- Peptidoglycan biosynthesis: 15, 20
- Vitamin B6 metabolism: 15, 9
- Chlorocyclohexane and chlorobenzene degradation: 14, 7
- Xylene degradation: 14, 6
- Inositol phosphate metabolism: 13, 14
- Glutathione metabolism: 13, 13
- Histidine metabolism: 13, 30
- Galactose metabolism: 12, 14
- Tyrosine metabolism: 12, 18
- Sulfur metabolism: 12, 11
- Fluorobenzoate degradation: 12, 8
- Riboflavin metabolism: 12, 11
- Nitrogen metabolism: 11, 16
- Selenocompound metabolism: 11, 12
- Glycerophospholipid metabolism: 11, 11
- Thiamine metabolism: 11, 16
- Pentose and glucuronate interconversions: 10, 14
- Tryptophan metabolism: 10, 11
- Cyanoamino acid metabolism: 10, 6
- Toluene degradation: 10, 8
- Naphthalene degradation: 10, 3
- Biosynthesis of unsaturated fatty acids: 9, 8
- Fatty acid degradation: 9, 15
- Glycerolipid metabolism: 9, 11
- beta-Alanine metabolism: 9, 16
- Polycyclic aromatic hydrocarbon degradation: 9, 7
- Streptomycin biosynthesis: 9, 12
- Aminobenzoate degradation: 8, 9
- Lysine degradation: 7, 11
- D-Glutamine and D-glutamate metabolism: 7, 19
- Biotin metabolism: 7, 9
- Taurine and hypotaurine metabolism: 6, 11
- Chloroalkane and chloroalkene degradation: 6, 7
- Lipoic acid metabolism: 6, 3
- Steroid degradation: 6, 2
- Ascorbate and aldarate metabolism: 5, 10
- C5-Branched dibasic acid metabolism: 5, 9
- Caprolactam degradation: 5, 4
- Polyketide sugar unit biosynthesis: 4, 3
- Carotenoid biosynthesis: 4, 1
- Fatty acid elongation: 3, 6
- Synthesis and degradation of ketone bodies: 3, 4
- Glucosinolate biosynthesis: 3, 3
- Bisphenol degradation: 3, 2
- Butirosin and neomycin biosynthesis: 3, 2
- Arachidonic acid metabolism: 3, 2
- Dioxin degradation: 3, 2
- alpha-Linolenic acid metabolism: 3, 2
- Novobiocin biosynthesis: 2, 4
- Isoquinoline alkaloid biosynthesis: 2, 2
- Tropane, piperidine and pyridine alkaloid biosynthesis: 2, 2
- Phosphonate and phosphinate metabolism: 2, 2
- D-Alanine metabolism: 2, 4
- Limonene and pinene degradation: 2, 6
- Retinol metabolism: 2, 1
- Monoterpenoid biosynthesis: 2, 0
- Biosynthesis of siderophore group nonribosomal peptides: 1, 2
- Atrazine degradation: 1, 6
- Benzoxazinoid biosynthesis: 1, 3
- Biosynthesis of vancomycin group antibiotics: 1, 1
- Tetracycline biosynthesis: 1, 2
- Aflatoxin biosynthesis: 1, 2
- Biosynthesis of type II polyketide products: 1, 1
- Zeatin biosynthesis: 1, 1
- Lipopolysaccharide biosynthesis: 1, 2
- N-Glycan biosynthesis: 1, 1
- Steroid hormone biosynthesis: 1, 1
- Phenylpropanoid biosynthesis: 1, 1
- Biosynthesis of ansamycins: 1, 1

Biomass reaction BIOMASS_REACTION: glycine + L-tyrosine zwitterion + L-aspartate(1-) + L-lysinium(1+) + L-threonine zwitterion + L-isoleucine zwitterion + L-leucine zwitterion + L-valine zwitterion + L-argininium(1+) + L-asparagine zwitterion + glutamate(1-) + L-glutamine zwitterion + L-proline + L-histidine zwitterion + L-alanine zwitterion + L-serine + L-cysteine zwitterion + L-methionine zwitterion + L-phenylalanine + L-tryptophan zwitterion + AMP + GMP(3-) + CMP + UMP(2-) + dAMP + dGMP(2-) + dCMP(2-) + dTMP + glycogen + ATP => ADP + phosphate + biomass